Tryptophan metabolism in Escherichia coli MP021552 7
Subsystem of AGORA2 Escherichia coli MP021552 7, a genome-scale metabolic model of Escherichia coli MP021552 7, version 2.01. It holds 18 reactions and 28 genes.

1. 5-Hydroxy-L-Tryptophan Decarboxy-Lyase, EC 4.1.1.28
   5-hydroxy-L-tryptophan + H+ => CO2 + Serotonin  (cytosol)
   Genes: WP_001005579.1 or ECMP0215527_RS25540

2. 5-Hydroxykynurenamine Decarboxy-Lyase, EC 4.1.1.28
   5-hydroxykynurenine + H+ => 5-Hydroxykynurenamine + CO2  (cytosol)
   Genes: ECMP0215527_RS25540 or WP_001005579.1

3. Acetyl Coenzyme A C-Acetyltransferase, EC 2.3.1.9
   2 Acetyl-CoA <=> Acetoacetyl-CoA + CoA  (cytosol)
   Genes: (ECMP0215527_RS16675 or ECMP0215527_RS24910 or WP_000438729.1 or WP_000531917.1 or ECMP0215527_RS15975) or (ECMP0215527_RS16675 or ECMP0215527_RS15975 or ECMP0215527_RS24910 or WP_000656029.1 or ECMP0215527_RS19065 or WP_001679116.1)

4. anthranilate synthase, EC 4.1.3.27
   chorismate + L-glutamine => anthranilate + L-glutamate + H+ + Pyruvate  (cytosol)
   Genes: 1116132.3.2166_1.peg

5. anthranilate phosphoribosyltransferase, EC 2.4.2.18
   anthranilate + 5-Phospho-alpha-D-ribose 1-diphosphate => Diphosphate + N-(5-Phospho-D-ribosyl)anthranilate  (cytosol)
   Genes: 1116132.3.2165_5.peg

6. phosphoribosylanthranilate isomerase, EC 5.3.1.24
   N-(5-Phospho-D-ribosyl)anthranilate <=> 1-(2-Carboxyphenylamino)-1-deoxy-D-ribulose 5-phosphate  (cytosol)
   Genes: 1116132.3.2164_9_6.peg

7. indole-3-glycerol-phosphate synthase, EC 4.1.1.48
   1-(2-Carboxyphenylamino)-1-deoxy-D-ribulose 5-phosphate + H+ => C-(3-Indolyl)-glycerol 3-phosphate + CO2 + H2O  (cytosol)
   Genes: 1116132.3.2164_9_6.peg

8. tryptophan synthase (indoleglycerol phosphate), EC 4.2.1.20
   C-(3-Indolyl)-glycerol 3-phosphate + L-serine => Glyceraldehyde 3-phosphate + H2O + L-tryptophan  (cytosol)
   Genes: 1116132.3.2162_10.peg or 1116132.3.2163_11.peg

9. (1S,2R)-1-C-(indol-3-yl)glycerol 3-phosphate, EC 4.2.1.20
   C-(3-Indolyl)-glycerol 3-phosphate <=> Glyceraldehyde 3-phosphate + Indole  (cytosol)
   Genes: (ECMP0215527_RS11010 and ECMP0215527_RS11005) or ECMP0215527_RS04975

10. tryptophan synthase (indole), EC 4.2.1.122, 4.2.1.20
   Indole + L-serine => H2O + L-tryptophan  (cytosol)
   Genes: (ECMP0215527_RS11005 and ECMP0215527_RS11010) or ECMP0215527_RS04975

11. L-Tryptophan Decarboxy-Lyase, EC 4.1.1.28
   H+ + L-tryptophan => CO2 + Tryptamine  (cytosol)
   Genes: ECMP0215527_RS25540 or WP_001005579.1

12. Tryptophan 2-monooxygenase, EC 1.13.12.3
   O2 + L-tryptophan => CO2 + H2O + Indole-3-acetamide  (cytosol)

13. Tryptophanase (L-tryptophan) irreversible
   H2O + L-tryptophan => Indole + Ammonium + Pyruvate  (cytosol)

14. anthranilate synthase 2, EC 4.1.3.27
   chorismate + Ammonium => anthranilate + H2O + H+ + Pyruvate  (cytosol)
   Genes: (ECMP0215527_RS11020 and ECMP0215527_RS11025) or (ECMP0215527_RS04785 or WP_000052202.1)

15. 5-(2-Formylethyl)-4,6-dihydroxypicolinate: NADP+ Oxidoreductase
   5-(beta-Formylethyl)-4,6-dihydroxypicolinate + H2O + NADP+ <=> 5-(beta-Carboxyethyl)-4,6-dihydroxypicolinate + 2 H+ + NADPH  (cytosol)
   Genes: WP_001374335.1 or ECMP0215527_RS22580 or WP_000799956.1

16. 5-(2-Formylethyl)-4,6-dihydroxypicolinate: NAD+ Oxidoreductase
   5-(beta-Formylethyl)-4,6-dihydroxypicolinate + H2O + NAD+ <=> 5-(beta-Carboxyethyl)-4,6-dihydroxypicolinate + 2 H+ + NADH  (cytosol)
   Genes: WP_000799956.1 or ECMP0215527_RS22580 or WP_001374335.1

17. Catalase, EC 1.11.1.6
   2 3-hydroxyanthranilate + 4 O2 => Cinnavalininate + 2 Hydrogen peroxide + 4 H+ + 2 superoxide  (cytosol)
   Genes: ECMP0215527_RS13315 or ECMP0215527_RS25470

18. Picolinic Acid Decarboxylase, EC 4.1.1.45
   cis,cis-2-amino-3-(3-oxoprop-1-enyl)but-2-enedioate + H+ => 2-aminomuconate 6-semialdehyde(1-) + CO2  (cytosol)
   Genes: WP_001265681.1

Genes: WP_001005579.1, ECMP0215527_RS25540, ECMP0215527_RS16675, ECMP0215527_RS24910, WP_000438729.1, WP_000531917.1, ECMP0215527_RS15975, WP_000656029.1, ECMP0215527_RS19065, WP_001679116.1, 1116132.3.2165_5.peg, 1116132.3.2166_1.peg, ECMP0215527_RS11020, ECMP0215527_RS11025, ECMP0215527_RS04785, WP_000052202.1, WP_001374335.1, ECMP0215527_RS22580, WP_000799956.1, ECMP0215527_RS13315, ECMP0215527_RS25470, 1116132.3.2164_9_6.peg, WP_001265681.1, 1116132.3.2162_10.peg, 1116132.3.2163_11.peg, ECMP0215527_RS11005, ECMP0215527_RS11010, ECMP0215527_RS04975